1263761.3 (emmamglass/Bacterial_Pathogens_GENRE_Database): genome-scale metabolic model of Mycoplasmoides pneumoniae 39443
File 1263761.3.sbml in the GitHub repository emmamglass/Bacterial_Pathogens_GENRE_Database.

The model has 556 reactions, 628 metabolites and 201 genes. Metabolites by compartment: cytosol 582, extracellular 46.
The model file names no subsystems; reactions are grouped by the subsystem or pathway that their identifiers have in BiGG, VMH, KEGG or MetaCyc, so a group may be only a fragment of its pathway.

Subsystems (reactions, genes):
- Reactions with no subsystem: 110, 35
- Pyrimidine metabolism: 49, 31
- Purine metabolism: 48, 33
- Exchange and demand reactions: 47, 0
- Transport: 41, 0
- Aminoacyl-tRNA biosynthesis: 21, 25
- Glycolysis / Gluconeogenesis: 18, 16
- Nicotinate and nicotinamide metabolism: 10, 8
- One carbon pool by folate: 10, 6
- Arginine and proline metabolism: 8, 7
- Drug metabolism - other enzymes: 8, 5
- Galactose metabolism: 7, 4
- Fructose and mannose metabolism: 7, 10
- Glycerolipid metabolism: 7, 6
- Fatty acid elongation: 7, 1
- Glycerophospholipid metabolism: 6, 5
- Pentose phosphate pathway: 6, 5
- Glycine, serine and threonine metabolism: 5, 5
- Methane metabolism: 5, 6
- Selenocompound metabolism: 5, 8
- Phenylalanine metabolism: 5, 4
- Histidine metabolism: 5, 0
- Porphyrin and chlorophyll metabolism: 4, 3
- Riboflavin metabolism: 4, 5
- Glutathione metabolism: 4, 2
- Pentose and glucuronate interconversions: 4, 4
- Propanoate metabolism: 4, 3
- Pyruvate metabolism: 4, 3
- Chloroalkane and chloroalkene degradation: 3, 2
- Thiamine metabolism: 3, 3
- Drug metabolism - cytochrome P450: 3, 1
- Cysteine and methionine metabolism: 3, 3
- Valine, leucine and isoleucine degradation: 3, 1
- Starch and sucrose metabolism: 3, 2
- Ubiquinone and other terpenoid-quinone biosynthesis: 3, 2
- Steroid biosynthesis: 3, 0
- Naphthalene degradation: 2, 1
- Fatty Acid Degradation: 2, 2
- Aminobenzoate degradation: 2, 2
- Nitrogen metabolism: 2, 3
- Alanine, aspartate and glutamate metabolism: 2, 1
- Taurine and hypotaurine metabolism: 2, 2
- Vitamin B6 metabolism: 2, 1
- Carbon fixation in photosynthetic organisms: 2, 2
- Phenylalanine, tyrosine and tryptophan biosynthesis: 2, 2
- Lipoic acid metabolism: 2, 1
- Inositol phosphate metabolism: 2, 0
- Folate biosynthesis: 2, 0
- Cyanoamino acid metabolism: 2, 0
- archaetidylserine and archaetidylethanolamine biosynthesis: 2, 0
- yersiniabactin biosynthesis: 2, 0
- phosphatidylcholine biosynthesis VI: 2, 0
- Sulfur metabolism: 1, 2
- Metabolism of xenobiotics by cytochrome P450: 1, 1
- Tyrosine metabolism: 1, 1
- Retinol metabolism: 1, 1
- Sphingolipid metabolism: 1, 1
- molybdenum cofactor biosynthesis: 1, 2
- glycerol degradation V: 1, 1
- Ascorbate and aldarate metabolism: 1, 3
- beta-Alanine metabolism: 1, 1
- unsaturated, even numbered fatty acid beta-oxidation: 1, 1
- pyruvate fermentation to acetate and lactate I: 1, 4
- N-Glycan biosynthesis: 1, 1
- Pantothenate and CoA biosynthesis: 1, 1
- Citrate cycle (TCA cycle): 1, 1
- Lysine biosynthesis: 1, 1
- Peptidoglycan biosynthesis: 1, 1
- Biosynthesis of ansamycins: 1, 1
- Glyoxylate and dicarboxylate metabolism: 1, 1
- superpathway of cytosolic glycolysis (plants), pyruvate dehydrogenase and TCA cycle: 1, 1
- Terpenoid backbone biosynthesis: 1, 1
- Styrene degradation: 1, 1
- Tryptophan metabolism: 1, 1
- superpathway of histidine, purine, and pyrimidine biosynthesis: 1, 0
- nitrogen fixation II (flavodoxin): 1, 0
- iron reduction and absorption: 1, 0
- nitrite-dependent anaerobic methane oxidation: 1, 0
- L-tyrosine degradation III: 1, 0
- L-phenylalanine degradation III: 1, 0
- adenine salvage: 1, 0
- Valine, leucine and isoleucine biosynthesis: 1, 0
- arsenate detoxification I (glutaredoxin): 1, 0
- hydrogen production I: 1, 0
- 4-aminophenol degradation: 1, 0
- nitrogen fixation I (ferredoxin): 1, 0
- superpathway of L-aspartate and L-asparagine biosynthesis: 1, 0
- superpathway of coenzyme A biosynthesis III (mammals): 1, 0
- pyridoxal 5'-phosphate biosynthesis II: 1, 0
- lovastatin biosynthesis: 1, 0
- trichloroethene degradation: 1, 0
- oxalate degradation I: 1, 0
- 6'-dechloromelleolide F biosynthesis: 1, 0

Biomass reaction Biomass Reaction: 0.4 Protein biosynthesis + 0.15 RNA transcription + 0.05 DNA replication + 0.05 Lipid + 0.2 Cofactor Pool + 20 H2O + 20 ATP => Biomass + 20 ADP + 20 Phosphate